One subsystem of P3_A12 (Mvgnu/glyclact), a genome-scale metabolic model of an organism or community that the file does not name: 3 reactions and 1 gene.
The model file names no subsystems; reactions are grouped by the subsystem or pathway that their identifiers have in BiGG, VMH, KEGG or MetaCyc, so a group may be only a fragment of its pathway.

reaction | equation | compartment | EC | gene rule | PMID
Acetolactate synthase (step 2) | 2-(alpha-Hydroxyethyl)thiamine diphosphate + Pyruvate -> (S)-2-Acetolactate + Thiamine diphosphate | cytosol | - | GMKJHAEL_01308 | -
Ketol-acid reductoisomerase | (S)-2-Aceto-2-hydroxybutanoate -> (R)-3-Hydroxy-3-methyl-2-oxopentanoate | cytosol | - | - | -
Ketol-acid reductoisomerase, (R)-2,3-Dihydroxy-3-methylpentanoate forming | (R)-3-Hydroxy-3-methyl-2-oxopentanoate + H+ + NADPH -> (R)-2,3-Dihydroxy-3-methylpentanoate + NADP+ | cytosol | - | - | -

Subsystem: Amino acid metabolism: Valine, Leucine and Isoleucine biosynthesis